Cysteine and methionine metabolism in Teredinibacter turnerae (strain ATCC 39867 / T7901)
Subsystem of Path2Models BMID000000141274, a genome-scale metabolic model of Teredinibacter turnerae (strain ATCC 39867 / T7901). It holds 23 reactions and 22 genes.
The model assigns no subsystems; reactions are grouped by the KEGG pathway of their KEGG reaction, so a group may be only a fragment of its pathway. Arrows are two-way because the pipeline did not curate directions.

1. ATP:L-aspartate 4-phosphotransferase, EC 2.7.2.4
   ATP + L-aspartate(1-) ⇌ 4-phosphonato-L-aspartic acid(2-) + ADP  (intracellular)
   Genes: TERTU_2810 or TERTU_3379

2. L-Aspartate-4-semialdehyde:NADP+ oxidoreductase (phosphorylating), EC 1.2.1.11
   H(+) + 4-phosphonato-L-aspartic acid(2-) + NADPH ⇌ L-aspartate 4-semialdehyde + NADP(+) + phosphate  (intracellular)
   Genes: TERTU_2499

3. L-Homoserine:NAD+ oxidoreductase, EC 1.1.1.3
   H(+) + NADH(2-) + L-aspartate 4-semialdehyde ⇌ L-homoserine zwitterion + NAD(+)  (intracellular)
   Genes: TERTU_0469 or TERTU_1164

4. L-homoserine:NADP+ oxidoreductase, EC 1.1.1.3
   H(+) + L-aspartate 4-semialdehyde + NADPH ⇌ L-homoserine zwitterion + NADP(+)  (intracellular)
   Genes: TERTU_0469 or TERTU_1164

5. Acetyl-CoA:L-homoserine O-acetyltransferase, EC 2.3.1.31
   CoA + O-acetyl-L-homoserine zwitterion ⇌ acetyl-CoA(4-) + L-homoserine zwitterion  (intracellular)
   Genes: TERTU_0219

6. acetyl-CoA:L-serine O-acetyltransferase, EC 2.3.1.30
   CoA + O-acetyl-L-serine zwitterion ⇌ acetyl-CoA(4-) + L-serine  (intracellular)
   Genes: TERTU_0669 or TERTU_1591 or TERTU_3907

7. 3-Mercaptolactate:NAD+ oxidoreductase, EC 1.1.1.27
   H(+) + NADH(2-) + 3-mercaptopyruvate ⇌ NAD(+) + 3-Mercaptolactate  (intracellular)
   Genes: TERTU_0352

8. S-Adenosyl-L-homocysteine hydrolase, EC 3.3.1.1
   S-adenosyl-L-homocysteine + H2O ⇌ homocysteine zwitterion + adenosine  (intracellular)
   Genes: TERTU_3977

9. O4-succinyl-L-homoserine:hydrogen sulfide S-(3-amino-3-carboxypropyl)transferase, EC 2.5.1.-, 2.5.1.48, 4.2.99.9
   O-succinyl-L-homoserinate(1-) + hydrogen sulfide ⇌ homocysteine zwitterion + succinate(2-)  (intracellular)
   Genes: TERTU_2486

10. 5-Methyltetrahydrofolate:L-homocysteine S-methyltransferase, EC 2.1.1.13, 2.1.1.14
   L-methionine zwitterion + (6S)-5,6,7,8-tetrahydrofolate ⇌ homocysteine zwitterion + 5-methyltetrahydrofolate(2-)  (intracellular)
   Genes: TERTU_2126 or TERTU_4688

11. 5-Methyltetrahydropteroyltri-L-glutamate:L-homocysteine S-methyltransferase, EC 2.1.1.14
   homocysteine zwitterion + 5-methyltetrahydropteroyltri-L-glutamate(4-) ⇌ tetrahydropteroyltri-L-glutamate(4-) + L-methionine zwitterion  (intracellular)
   Genes: TERTU_4688 or TERTU_2126

12. ATP:L-methionine S-adenosyltransferase, EC 2.5.1.6
   H2O + ATP + L-methionine zwitterion ⇌ diphosphate(3-) + S-adenosyl-L-methionine + phosphate  (intracellular)
   Genes: TERTU_3976

13. S-Adenosyl-L-methionine:DNA (cytosine-5-)-methyltransferase, EC 2.1.1.37
   H(+) + a DNA 5-methylcytosine + S-adenosyl-L-homocysteine ⇌ DNA-Cytosines + S-adenosyl-L-methionine  (intracellular)
   Genes: TERTU_4138

14. S-Adenosyl-L-methionine:L-homocysteine S-methyltransferase, EC 2.1.1.-, 2.1.1.10
   H(+) + S-adenosyl-L-homocysteine + L-methionine zwitterion ⇌ homocysteine zwitterion + S-adenosyl-L-methionine  (intracellular)
   Genes: TERTU_2126 or TERTU_4688

15. Trimethylaminoacetate:L-homosysteine S-methyltransferase, EC 2.1.1.5
   homocysteine zwitterion + betaine ⇌ N,N-dimethylglycine zwitterion + L-methionine zwitterion  (intracellular)
   Genes: TERTU_2126 or TERTU_4688

16. O3-acetyl-L-serine:hydrogen-sulfide 2-amino-2-carboxyethyltransferase, EC 2.5.1.47, 2.5.1.49, 2.5.1.65, 4.2.99.8
   acetate + L-cysteine zwitterion ⇌ O-acetyl-L-serine zwitterion + hydrogen sulfide  (intracellular)
   Genes: TERTU_1192 or TERTU_3906 or TERTU_4014

17. O3-Acetyl-L-serine acetate-lyase (adding hydrogen sulfide), EC 2.5.1.47, 2.5.1.48
   H(+) + S-sulfo-L-cysteine + acetate ⇌ trioxidosulfanidosulfate(1-) + O-acetyl-L-serine zwitterion  (intracellular)
   Genes: TERTU_1192

18. 3-Mercaptopyruvate:cyanide sulfurtransferase, EC 2.8.1.2
   pyruvate + trioxidosulfanidosulfate(1-) ⇌ 3-mercaptopyruvate + HSO(3)(-)  (intracellular)
   Genes: TERTU_3570

19. L-cysteine:2-oxoglutarate aminotransferase, EC 2.6.1.1
   2-oxoglutarate + L-cysteine zwitterion ⇌ 3-mercaptopyruvate + glutamate(1-)  (intracellular)
   Genes: TERTU_2871

20. L-Cysteine:2-oxoglutarate aminotransferase, EC 2.6.1.1, 2.6.1.3
   2-oxoglutarate + L-cysteine zwitterion ⇌ 3-mercaptopyruvate + L-glutamate  (intracellular)
   Genes: TERTU_2871

21. L-cysteate:2-oxoglutarate aminotransferase, EC 2.6.1.1
   2-oxoglutarate + L-cysteate(1-) ⇌ 3-sulfonatopyruvate(2-) + L-glutamate  (intracellular)
   Genes: TERTU_2871

22. 3-sulfino-L-alanine:2-oxoglutarate aminotransferase, EC 2.6.1.-, 2.6.1.1
   2-oxoglutarate + 3-sulfino-L-alanine ⇌ 3-sulfinyl-pyruvate + L-glutamate  (intracellular)
   Genes: TERTU_2871

23. D-cysteine sulfide-lyase (deaminating; pyruvate-forming), EC 4.4.1.15
   H2O + D-cysteine zwitterion ⇌ H(+) + NH4(+) + pyruvate + hydrogen sulfide  (intracellular)
   Genes: TERTU_1738

Genes: TERTU_2810, TERTU_3379, TERTU_2499, TERTU_0469, TERTU_1164, TERTU_2486, TERTU_2126, TERTU_4688, TERTU_3976, TERTU_3977, TERTU_4138, TERTU_1192, TERTU_3906, TERTU_4014, TERTU_0669, TERTU_1591, TERTU_3907, TERTU_2871, TERTU_1738, TERTU_3570, TERTU_0352, TERTU_0219